SRR9274874.asm1 (Gibbons-Lab/2021_microbiome_course_data): Alanine and Aspartate Metabolism
Organism: an organism or community that the file does not name
9 reactions and 14 genes.
The model file names no subsystems; reactions are grouped by the subsystem or pathway that their identifiers have in BiGG, VMH, KEGG or MetaCyc, so a group may be only a fragment of its pathway.

1. Alanine racemase (ALAR), EC 5.1.1.1
   L-Alanine <=> D-Alanine  (cytosol)
   Genes: k141_201_23 or k141_314_5

2. L-alanine transaminase (ALATA_L), EC 2.6.1.2
   2-Oxoglutarate + L-Alanine <=> L-Glutamate + Pyruvate  (cytosol)
   Genes: k141_203_25 or k141_567_16 or k141_580_25

3. Aspartate transaminase (ASPTA), EC 2.6.1.1
   2-Oxoglutarate + L-Aspartate <=> L-Glutamate + Oxaloacetate  (cytosol)
   Genes: k141_203_25 or k141_472_14 or k141_567_16 or k141_580_25

4. L-asparaginase (ASNNpp), EC 3.5.1.1, 3.5.1.38, 3.5.5.4
   L-Asparagine + H2O => L-Aspartate + Ammonium  (periplasm)
   Genes: k141_167_19 or k141_239_43

5. L-asparaginase (ASNN), EC 3.5.1.1, 3.5.1.38, 3.5.5.4
   L-Asparagine + H2O => L-Aspartate + Ammonium  (cytosol)
   Genes: k141_167_19 or k141_203_36 or k141_239_43 or k141_297_40

6. Asparagine synthase (glutamine-hydrolysing) (ASNS1), EC 6.3.5.4
   L-Aspartate + ATP + L-Glutamine + H2O => AMP + L-Asparagine + L-Glutamate + H+ + Diphosphate  (cytosol)
   Genes: k141_239_18 or k141_297_40

7. Asparagine synthetase (ASNS2), EC 6.3.1.1, 6.3.5.4
   L-Aspartate + ATP + Ammonium => AMP + L-Asparagine + H+ + Diphosphate  (cytosol)
   Genes: k141_118_6 or k141_167_19 or k141_239_18

8. L-aspartate oxidase (ASPO1), EC 1.4.3.16, 1.4.3.2
   L-Aspartate + H2O + O2 => Hydrogen peroxide + Ammonium + Oxaloacetate  (cytosol)
   Genes: k141_183_20

9. L-aspartase (ASPT), EC 4.3.1.1
   L-Aspartate => Fumarate + Ammonium  (cytosol)
   Genes: k141_167_21